Pyruvate metabolism II: acetyl-CoA, acetogenesis from pyruvate in Acinetobacter baumannii ATCC 17978
Subsystem of Acinetobacter baumannii ATCC 17978 SEED model (ModelSEED/ProjectNotebooks), a genome-scale metabolic model of Acinetobacter baumannii ATCC 17978. It holds 4 reactions and 8 genes.

- Acetyl-CoA + Dihydrolipoamide ⇌ CoA + S-Acetyldihydrolipoamide in the cytosol. acetyl-CoA:enzyme N6-(dihydrolipoyl)lysine S-acetyltransferase (EC 2.3.1.12), encoded by peg.1785 or peg.3427.
- Lipoamide + 2-Hydroxyethyl-ThPP ⇌ TPP + S-Acetyldihydrolipoamide in the cytosol. 2-(alpha-Hydroxyethyl)thiamine diphosphate:lipoamide (EC 1.2.4.1), encoded by peg.3428.
- TPP + Acetaldehyde ⇌ 2-Hydroxyethyl-ThPP in the cytosol. rxn00544 (EC 4.1.1.1), encoded by peg.2554.
- H2O + NAD + Acetaldehyde ⇌ NADH + Acetate + 2 H+ in the cytosol. Acetaldehyde:NAD+ oxidoreductase (EC 1.2.1.3), encoded by peg.1123 or peg.2213 or peg.449 or peg.983.